The Consensus Genome-Scale Metabolic Model of Yeast (hongzhonglu/digital_cell_course): Transport [ce, erm]
Organism: Saccharomyces cerevisiae S288C
52 reactions and 1 gene.

- 1-phosphatidyl-1D-myo-inositol (1-16:0, 2-16:1) [endoplasmic reticulum membrane] <-> 1-phosphatidyl-1D-myo-inositol (1-16:0, 2-16:1) [cell envelope]. 1-phosphatidyl-1D-myo-inositol (1-16:0, 2-16:1) transport, ER membrane-cell envelope, no gene assigned.
- 1-phosphatidyl-1D-myo-inositol (1-16:1, 2-16:1) [endoplasmic reticulum membrane] <-> 1-phosphatidyl-1D-myo-inositol (1-16:1, 2-16:1) [cell envelope]. 1-phosphatidyl-1D-myo-inositol (1-16:1, 2-16:1) transport, ER membrane-cell envelope, no gene assigned.
- 1-phosphatidyl-1D-myo-inositol (1-18:0, 2-16:1) [endoplasmic reticulum membrane] <-> 1-phosphatidyl-1D-myo-inositol (1-18:0, 2-16:1) [cell envelope]. 1-phosphatidyl-1D-myo-inositol (1-18:0, 2-16:1) transport, ER membrane-cell envelope, no gene assigned.
- 1-phosphatidyl-1D-myo-inositol (1-18:1, 2-16:1) [endoplasmic reticulum membrane] <-> 1-phosphatidyl-1D-myo-inositol (1-18:1, 2-16:1) [cell envelope]. 1-phosphatidyl-1D-myo-inositol (1-18:1, 2-16:1) transport, ER membrane-cell envelope, no gene assigned.
- 1-phosphatidyl-1D-myo-inositol (1-16:0, 2-18:1) [endoplasmic reticulum membrane] <-> 1-phosphatidyl-1D-myo-inositol (1-16:0, 2-18:1) [cell envelope]. 1-phosphatidyl-1D-myo-inositol (1-16:0, 2-18:1) transport, ER membrane-cell envelope, no gene assigned.
- 1-phosphatidyl-1D-myo-inositol (1-16:1, 2-18:1) [endoplasmic reticulum membrane] <-> 1-phosphatidyl-1D-myo-inositol (1-16:1, 2-18:1) [cell envelope]. 1-phosphatidyl-1D-myo-inositol (1-16:1, 2-18:1) transport, ER membrane-cell envelope, no gene assigned.
- 1-phosphatidyl-1D-myo-inositol (1-18:0, 2-18:1) [endoplasmic reticulum membrane] <-> 1-phosphatidyl-1D-myo-inositol (1-18:0, 2-18:1) [cell envelope]. 1-phosphatidyl-1D-myo-inositol (1-18:0, 2-18:1) transport, ER membrane-cell envelope, no gene assigned.
- 1-phosphatidyl-1D-myo-inositol (1-18:1, 2-18:1) [endoplasmic reticulum membrane] <-> 1-phosphatidyl-1D-myo-inositol (1-18:1, 2-18:1) [cell envelope]. 1-phosphatidyl-1D-myo-inositol (1-18:1, 2-18:1) transport, ER membrane-cell envelope, no gene assigned.
- phosphatidylcholine (1-16:0, 2-16:1) [endoplasmic reticulum membrane] <-> phosphatidylcholine (1-16:0, 2-16:1) [cell envelope]. phosphatidylcholine (1-16:0, 2-16:1) transport, ER membrane-cell envelope, no gene assigned.
- phosphatidylcholine (1-16:1, 2-16:1) [endoplasmic reticulum membrane] <-> phosphatidylcholine (1-16:1, 2-16:1) [cell envelope]. phosphatidylcholine (1-16:1, 2-16:1) transport, ER membrane-cell envelope, no gene assigned.
- phosphatidylcholine (1-18:0, 2-16:1) [endoplasmic reticulum membrane] <-> phosphatidylcholine (1-18:0, 2-16:1) [cell envelope]. phosphatidylcholine (1-18:0, 2-16:1) transport, ER membrane-cell envelope, no gene assigned.
- phosphatidylcholine (1-18:1, 2-16:1) [endoplasmic reticulum membrane] <-> phosphatidylcholine (1-18:1, 2-16:1) [cell envelope]. phosphatidylcholine (1-18:1, 2-16:1) transport, ER membrane-cell envelope, no gene assigned.
- phosphatidylcholine (1-16:0, 2-18:1) [endoplasmic reticulum membrane] <-> phosphatidylcholine (1-16:0, 2-18:1) [cell envelope]. phosphatidylcholine (1-16:0, 2-18:1) transport, ER membrane-cell envelope, no gene assigned.
- phosphatidylcholine (1-16:1, 2-18:1) [endoplasmic reticulum membrane] <-> phosphatidylcholine (1-16:1, 2-18:1) [cell envelope]. phosphatidylcholine (1-16:1, 2-18:1) transport, ER membrane-cell envelope, no gene assigned.
- phosphatidylcholine (1-18:0, 2-18:1) [endoplasmic reticulum membrane] <-> phosphatidylcholine (1-18:0, 2-18:1) [cell envelope]. phosphatidylcholine (1-18:0, 2-18:1) transport, ER membrane-cell envelope, no gene assigned.
- phosphatidylcholine (1-18:1, 2-18:1) [endoplasmic reticulum membrane] <-> phosphatidylcholine (1-18:1, 2-18:1) [cell envelope]. phosphatidylcholine (1-18:1, 2-18:1) transport, ER membrane-cell envelope, no gene assigned.
- phosphatidyl-L-serine (1-16:0, 2-16:1) [endoplasmic reticulum membrane] <-> phosphatidyl-L-serine (1-16:0, 2-16:1) [cell envelope]. phosphatidyl-L-serine (1-16:0, 2-16:1) transport, ER membrane-cell envelope, encoded by NEO1.
- phosphatidyl-L-serine (1-16:1, 2-16:1) [endoplasmic reticulum membrane] <-> phosphatidyl-L-serine (1-16:1, 2-16:1) [cell envelope]. phosphatidyl-L-serine (1-16:1, 2-16:1) transport, ER membrane-cell envelope, encoded by NEO1.
- phosphatidyl-L-serine (1-18:0, 2-16:1) [endoplasmic reticulum membrane] <-> phosphatidyl-L-serine (1-18:0, 2-16:1) [cell envelope]. phosphatidyl-L-serine (1-18:0, 2-16:1) transport, ER membrane-cell envelope, encoded by NEO1.
- phosphatidyl-L-serine (1-18:1, 2-16:1) [endoplasmic reticulum membrane] <-> phosphatidyl-L-serine (1-18:1, 2-16:1) [cell envelope]. phosphatidyl-L-serine (1-18:1, 2-16:1) transport, ER membrane-cell envelope, encoded by NEO1.
- phosphatidyl-L-serine (1-16:0, 2-18:1) [endoplasmic reticulum membrane] <-> phosphatidyl-L-serine (1-16:0, 2-18:1) [cell envelope]. phosphatidyl-L-serine (1-16:0, 2-18:1) transport, ER membrane-cell envelope, encoded by NEO1.
- phosphatidyl-L-serine (1-16:1, 2-18:1) [endoplasmic reticulum membrane] <-> phosphatidyl-L-serine (1-16:1, 2-18:1) [cell envelope]. phosphatidyl-L-serine (1-16:1, 2-18:1) transport, ER membrane-cell envelope, encoded by NEO1.
- phosphatidyl-L-serine (1-18:0, 2-18:1) [endoplasmic reticulum membrane] <-> phosphatidyl-L-serine (1-18:0, 2-18:1) [cell envelope]. phosphatidyl-L-serine (1-18:0, 2-18:1) transport, ER membrane-cell envelope, encoded by NEO1.
- phosphatidyl-L-serine (1-18:1, 2-18:1) [endoplasmic reticulum membrane] <-> phosphatidyl-L-serine (1-18:1, 2-18:1) [cell envelope]. phosphatidyl-L-serine (1-18:1, 2-18:1) transport, ER membrane-cell envelope, encoded by NEO1.
- lignoceric acid [cell envelope] <-> lignoceric acid [endoplasmic reticulum membrane]. lignoceric acid transport, cell envelope-ER membrane, no gene assigned.
- cerotic acid [cell envelope] <-> cerotic acid [endoplasmic reticulum membrane]. cerotic acid transport, cell envelope-ER membrane, no gene assigned.
- phosphatidate (1-16:0, 2-16:1) [cell envelope] <-> phosphatidate (1-16:0, 2-16:1) [endoplasmic reticulum membrane]. phosphatidate (1-16:0, 2-16:1) transport, cell envelope-ER membrane, no gene assigned.
- phosphatidate (1-16:1, 2-16:1) [cell envelope] <-> phosphatidate (1-16:1, 2-16:1) [endoplasmic reticulum membrane]. phosphatidate (1-16:1, 2-16:1) transport, cell envelope-ER membrane, no gene assigned.
- phosphatidate (1-18:0, 2-16:1) [cell envelope] <-> phosphatidate (1-18:0, 2-16:1) [endoplasmic reticulum membrane]. phosphatidate (1-18:0, 2-16:1) transport, cell envelope-ER membrane, no gene assigned.
- phosphatidate (1-18:1, 2-16:1) [cell envelope] <-> phosphatidate (1-18:1, 2-16:1) [endoplasmic reticulum membrane]. phosphatidate (1-18:1, 2-16:1) transport, cell envelope-ER membrane, no gene assigned.
- phosphatidate (1-16:0, 2-18:1) [cell envelope] <-> phosphatidate (1-16:0, 2-18:1) [endoplasmic reticulum membrane]. phosphatidate (1-16:0, 2-18:1) transport, cell envelope-ER membrane, no gene assigned.
- phosphatidate (1-16:1, 2-18:1) [cell envelope] <-> phosphatidate (1-16:1, 2-18:1) [endoplasmic reticulum membrane]. phosphatidate (1-16:1, 2-18:1) transport, cell envelope-ER membrane, no gene assigned.
- phosphatidate (1-18:0, 2-18:1) [cell envelope] <-> phosphatidate (1-18:0, 2-18:1) [endoplasmic reticulum membrane]. phosphatidate (1-18:0, 2-18:1) transport, cell envelope-ER membrane, no gene assigned.
- phosphatidate (1-18:1, 2-18:1) [cell envelope] <-> phosphatidate (1-18:1, 2-18:1) [endoplasmic reticulum membrane]. phosphatidate (1-18:1, 2-18:1) transport, cell envelope-ER membrane, no gene assigned.
- 1-phosphatidyl-1D-myo-inositol 4-phosphate (1-16:0, 2-16:1) [cell envelope] <-> 1-phosphatidyl-1D-myo-inositol 4-phosphate (1-16:0, 2-16:1) [endoplasmic reticulum membrane]. 1-phosphatidyl-1D-myo-inositol 4-phosphate (1-16:0, 2-16:1) transport, cell envelope-ER membrane, no gene assigned.
- 1-phosphatidyl-1D-myo-inositol 4-phosphate (1-16:1, 2-16:1) [cell envelope] <-> 1-phosphatidyl-1D-myo-inositol 4-phosphate (1-16:1, 2-16:1) [endoplasmic reticulum membrane]. 1-phosphatidyl-1D-myo-inositol 4-phosphate (1-16:1, 2-16:1) transport, cell envelope-ER membrane, no gene assigned.
- 1-phosphatidyl-1D-myo-inositol 4-phosphate (1-18:0, 2-16:1) [cell envelope] <-> 1-phosphatidyl-1D-myo-inositol 4-phosphate (1-18:0, 2-16:1) [endoplasmic reticulum membrane]. 1-phosphatidyl-1D-myo-inositol 4-phosphate (1-18:0, 2-16:1) transport, cell envelope-ER membrane, no gene assigned.
- 1-phosphatidyl-1D-myo-inositol 4-phosphate (1-18:1, 2-16:1) [cell envelope] <-> 1-phosphatidyl-1D-myo-inositol 4-phosphate (1-18:1, 2-16:1) [endoplasmic reticulum membrane]. 1-phosphatidyl-1D-myo-inositol 4-phosphate (1-18:1, 2-16:1) transport, cell envelope-ER membrane, no gene assigned.
- 1-phosphatidyl-1D-myo-inositol 4-phosphate (1-16:0, 2-18:1) [cell envelope] <-> 1-phosphatidyl-1D-myo-inositol 4-phosphate (1-16:0, 2-18:1) [endoplasmic reticulum membrane]. 1-phosphatidyl-1D-myo-inositol 4-phosphate (1-16:0, 2-18:1) transport, cell envelope-ER membrane, no gene assigned.
- 1-phosphatidyl-1D-myo-inositol 4-phosphate (1-16:1, 2-18:1) [cell envelope] <-> 1-phosphatidyl-1D-myo-inositol 4-phosphate (1-16:1, 2-18:1) [endoplasmic reticulum membrane]. 1-phosphatidyl-1D-myo-inositol 4-phosphate (1-16:1, 2-18:1) transport, cell envelope-ER membrane, no gene assigned.
- 1-phosphatidyl-1D-myo-inositol 4-phosphate (1-18:0, 2-18:1) [cell envelope] <-> 1-phosphatidyl-1D-myo-inositol 4-phosphate (1-18:0, 2-18:1) [endoplasmic reticulum membrane]. 1-phosphatidyl-1D-myo-inositol 4-phosphate (1-18:0, 2-18:1) transport, cell envelope-ER membrane, no gene assigned.
- 1-phosphatidyl-1D-myo-inositol 4-phosphate (1-18:1, 2-18:1) [cell envelope] <-> 1-phosphatidyl-1D-myo-inositol 4-phosphate (1-18:1, 2-18:1) [endoplasmic reticulum membrane]. 1-phosphatidyl-1D-myo-inositol 4-phosphate (1-18:1, 2-18:1) transport, cell envelope-ER membrane, no gene assigned.
- 1-phosphatidyl-1D-myo-inositol 4,5-bisphosphate (1-16:0, 2-16:1) [cell envelope] <-> 1-phosphatidyl-1D-myo-inositol 4,5-bisphosphate (1-16:0, 2-16:1) [endoplasmic reticulum membrane]. 1-phosphatidyl-1D-myo-inositol 4,5-bisphosphate (1-16:0, 2-16:1) transport, cell envelope-ER membrane, no gene assigned.
- 1-phosphatidyl-1D-myo-inositol 4,5-bisphosphate (1-16:1, 2-16:1) [cell envelope] <-> 1-phosphatidyl-1D-myo-inositol 4,5-bisphosphate (1-16:1, 2-16:1) [endoplasmic reticulum membrane]. 1-phosphatidyl-1D-myo-inositol 4,5-bisphosphate (1-16:1, 2-16:1) transport, cell envelope-ER membrane, no gene assigned.
- 1-phosphatidyl-1D-myo-inositol 4,5-bisphosphate (1-18:0, 2-16:1) [cell envelope] <-> 1-phosphatidyl-1D-myo-inositol 4,5-bisphosphate (1-18:0, 2-16:1) [endoplasmic reticulum membrane]. 1-phosphatidyl-1D-myo-inositol 4,5-bisphosphate (1-18:0, 2-16:1) transport, cell envelope-ER membrane, no gene assigned.
- 1-phosphatidyl-1D-myo-inositol 4,5-bisphosphate (1-18:1, 2-16:1) [cell envelope] <-> 1-phosphatidyl-1D-myo-inositol 4,5-bisphosphate (1-18:1, 2-16:1) [endoplasmic reticulum membrane]. 1-phosphatidyl-1D-myo-inositol 4,5-bisphosphate (1-18:1, 2-16:1) transport, cell envelope-ER membrane, no gene assigned.
- 1-phosphatidyl-1D-myo-inositol 4,5-bisphosphate (1-16:0, 2-18:1) [cell envelope] <-> 1-phosphatidyl-1D-myo-inositol 4,5-bisphosphate (1-16:0, 2-18:1) [endoplasmic reticulum membrane]. 1-phosphatidyl-1D-myo-inositol 4,5-bisphosphate (1-16:0, 2-18:1) transport, cell envelope-ER membrane, no gene assigned.
- 1-phosphatidyl-1D-myo-inositol 4,5-bisphosphate (1-16:1, 2-18:1) [cell envelope] <-> 1-phosphatidyl-1D-myo-inositol 4,5-bisphosphate (1-16:1, 2-18:1) [endoplasmic reticulum membrane]. 1-phosphatidyl-1D-myo-inositol 4,5-bisphosphate (1-16:1, 2-18:1) transport, cell envelope-ER membrane, no gene assigned.
- 1-phosphatidyl-1D-myo-inositol 4,5-bisphosphate (1-18:0, 2-18:1) [cell envelope] <-> 1-phosphatidyl-1D-myo-inositol 4,5-bisphosphate (1-18:0, 2-18:1) [endoplasmic reticulum membrane]. 1-phosphatidyl-1D-myo-inositol 4,5-bisphosphate (1-18:0, 2-18:1) transport, cell envelope-ER membrane, no gene assigned.
- 1-phosphatidyl-1D-myo-inositol 4,5-bisphosphate (1-18:1, 2-18:1) [cell envelope] <-> 1-phosphatidyl-1D-myo-inositol 4,5-bisphosphate (1-18:1, 2-18:1) [endoplasmic reticulum membrane]. 1-phosphatidyl-1D-myo-inositol 4,5-bisphosphate (1-18:1, 2-18:1) transport, cell envelope-ER membrane, no gene assigned.
- zymosteryl palmitoleate [endoplasmic reticulum membrane] <-> zymosteryl palmitoleate [cell envelope]. zymosteryl palmitoleate transport, ER membrane-cell envelope, no gene assigned.
- zymosteryl oleate [endoplasmic reticulum membrane] <-> zymosteryl oleate [cell envelope]. zymosteryl oleate transport, ER membrane-cell envelope, no gene assigned.